Organism: Saccharomyces cerevisiae S288C
Source: YMDB

Reactions of these enzymes among the pathway's metabolites:
1. DG(12:0/12:0/0:0) + Cytidine triphosphate => PA(12:0/12:0) + Hydrogen Ion + CDP; enzyme: CTP-dependent diacylglycerol kinase 1 (DGK1)
2. PA(12:0/12:0) + Water => DG(12:0/12:0/0:0) + Phosphate; enzyme: Phosphatidic acid phosphohydrolase 1 (PAH1)
3. DG(12:0/12:0/0:0) + water => hydron + Palmitic acid + MG(25:0/0:0/0:0); enzyme: Lipase 3 (TGL3)
4. MG(25:0/0:0/0:0) + water => Palmitic acid + hydron + Glycerol; enzyme: Monoglyceride lipase (YJU3)

Proteins:
Diacylglycerol O-acyltransferase 1 (DGA1, YOR245C, Q08650); Probable 1-acyl-sn-glycerol-3-phosphate acyltransferase (SLC1, YDL052C, P33333); Glycerol-3-phosphate O-acyltransferase 1 (GPT1, YBL011W, P32784); Glycerol-3-phosphate O-acyltransferase 2 (GPT2, YKR067W, P36148); Lysophospholipid acyltransferase (ALE1, YOR175C, Q08548); CTP-dependent diacylglycerol kinase 1 (DGK1, YOR311C, Q12382); Sterol esterase TGL1 (TGL1, YKL140W, P34163); Lipase 2 (TGL2, YDR058C, P54857); Lipase 3 (TGL3, YMR313C, P40308); Lipase 5 (TGL5, YOR081C, Q12043); Lipase 4 (TGL4, YKR089C, P36165); Monoglyceride lipase (YJU3, YKL094W, P28321); Phosphatidic acid phosphohydrolase 1 (PAH1, YMR165C, P32567); Lysophosphatidic acid:oleoyl-CoA acyltransferase 1 (LOA1, YPR139C, Q06508)

Metabolites:
Coenzyme A; CDP; Palmitic acid; Glycerol 3-phosphate; Cytidine triphosphate; Glycerol; cerotic acid; hydron; water; phosphate; PA(16:0/16:1(9Z)); DG(12:0/12:0/0:0); LPA(12:0/0:0); MG(25:0/0:0/0:0); PA(12:0/12:0); TG(12:0/12:0/25:0)

Pathway: Triacylglycerol metabolism TG(12:0/12:0/25:0) (PW007763)